One subsystem of Path2Models BMID000000141503, a genome-scale metabolic model of Methanococcoides burtonii (strain DSM 6242): 33 reactions and 53 genes.
The model assigns no subsystems; reactions are grouped by the KEGG pathway of their KEGG reaction, so a group may be only a fragment of its pathway. Arrows are two-way because the pipeline did not curate directions.

1. D-fructose-1,6-bisphosphate D-glyceraldehyde-3-phosphate-lyase (glycerone-phosphate-forming), EC 4.1.2.13
   D-fructofuranose 1,6-bisphosphate(4-) ⇌ D-glyceraldehyde 3-phosphate + glycerone phosphate  (intracellular)
   Genes: MBUR_RS04700 or MBUR_RS10190 or MBUR_RS10355 or MetaCyc_GHBZ_933_MONOMER or MetaCyc_GHBZ_2005_MONOMER or MetaCyc_GHBZ_2037_MONOMER

2. D-glyceraldehyde-3-phosphate aldose-ketose-isomerase, EC 5.3.1.1
   glycerone phosphate ⇌ D-glyceraldehyde 3-phosphate  (intracellular)
   Genes: tpiA or MetaCyc_GHBZ_2031_MONOMER

3. D-glyceraldehyde-3-phosphate:NAD+ oxidoreductase (phosphorylating), EC 1.2.1.12, 1.2.1.13, 1.2.1.59
   H(+) + NADH(2-) + 3-phosphonato-D-glyceroyl phosphate(4-) ⇌ D-glyceraldehyde 3-phosphate + NAD(+) + phosphate  (intracellular)
   Genes: MBUR_RS04380 or MetaCyc_GHBZ_868_MONOMER

4. D-glyceraldehyde-3-phosphate:NADP+ oxidoreductase (phosphorylating), EC 1.2.1.13, 1.2.1.59
   H(+) + 3-phosphonato-D-glyceroyl phosphate(4-) + NADPH ⇌ NADP(+) + D-glyceraldehyde 3-phosphate + phosphate  (intracellular)
   Genes: MBUR_RS04380

5. D-glyceraldehyde-3-phosphate:ferredoxin oxidoreductase, EC 1.2.7.5, 1.2.7.6
   2 H(+) + 3-phospho-D-glycerate + 2 reduced ferredoxin ⇌ 2 oxidized ferredoxin + H2O + D-glyceraldehyde 3-phosphate  (intracellular)

6. pyruvate:ferredoxin 2-oxidoreductase (CoA-acetylating), EC 1.2.7.-, 1.2.7.1
   H(+) + CO(2) + reduced ferredoxin + acetyl-CoA(4-) ⇌ CoA + oxidized ferredoxin + pyruvate  (intracellular)
   Genes: MBUR_RS11140 or porD or porA or porB or MBUR_RS09235 or MetaCyc_GHBZ_2193_MONOMER or MetaCyc_GHBZ_2194_MONOMER or MetaCyc_GHBZ_2195_MONOMER or MetaCyc_GHBZ_2196_MONOMER

7. ATP:pyruvate 2-O-phosphotransferase, EC 2.7.1.40
   pyruvate + ATP ⇌ H(+) + ADP + phosphoenolpyruvate  (intracellular)
   Genes: pyk or ndk or ppsA or MetaCyc_GHBZ_482_MONOMER

8. 2-phospho-D-glycerate hydro-lyase (phosphoenolpyruvate-forming), EC 4.2.1.11
   H2O + phosphoenolpyruvate ⇌ 2-phospho-D-glycerate  (intracellular)
   Genes: eno or MetaCyc_GHBZ_1716_MONOMER

9. 2-Phospho-D-glycerate 2,3-phosphomutase, EC 5.4.2.1, 5.4.2.4
   3-phospho-D-glycerate ⇌ 2-phospho-D-glycerate  (intracellular)
   Genes: gpmI or MBUR_RS10260 or MetaCyc_GHBZ_1949_MONOMER or MetaCyc_GHBZ_2018_MONOMER

10. pyruvate:thiamin diphosphate acetaldehydetransferase (decarboxylating), EC 1.2.4.1, 2.2.1.6, 4.1.1.1
   H(+) + H(+) + pyruvate + Thiamine diphosphate ⇌ CO(2) + 2-Hydroxyethyl-ThPP  (intracellular)
   Genes: MBUR_RS00890 or ilvN or MBUR_RS03635 or MBUR_RS09235 or MBUR_RS11140 or porD or porA or porB

11. R03270, EC 1.2.4.1
   H(+) + [Dihydrolipoyllysine-residue acetyltransferase] S-acetyldihydrolipoyllysine + Thiamine diphosphate ⇌ 2-Hydroxyethyl-ThPP + Enzyme N6-(lipoyl)lysine  (intracellular)
   Genes: MBUR_RS09235 or MBUR_RS11140 or porD or porA or porB

12. enzyme N6-(dihydrolipoyl)lysine:NAD+ oxidoreductase, EC 1.8.1.4
   H(+) + NADH(2-) + Enzyme N6-(lipoyl)lysine ⇌ dihydrolipoylprotein + NAD(+)  (intracellular)
   Genes: MBUR_RS09235 or MBUR_RS04575 or MBUR_RS04580 or MBUR_RS11140 or porD or porA or porB

13. acetyl-CoA:enzyme N6-(dihydrolipoyl)lysine S-acetyltransferase, EC 2.3.1.12
   dihydrolipoylprotein + acetyl-CoA(4-) ⇌ CoA + [Dihydrolipoyllysine-residue acetyltransferase] S-acetyldihydrolipoyllysine  (intracellular)
   Genes: MBUR_RS09235 or MBUR_RS11140 or porD or porA or porB

14. ethanol:NAD+ oxidoreductase, EC 1.1.1.1, 1.1.1.6, 1.1.1.71, 1.1.1.78
   H(+) + NADH(2-) + acetaldehyde ⇌ ethanol + NAD(+)  (intracellular)

15. Acetaldehyde:NAD+ oxidoreductase, EC 1.17.1.4, 1.2.1.18, 1.2.1.19, 1.2.1.21, 1.2.1.22, 1.2.1.24, 1.2.1.28, 1.2.1.3, 1.2.1.31, 1.2.1.32, 1.2.1.36, 1.2.1.39, 1.2.1.41, 1.2.1.46, 1.2.1.47, 1.2.1.48, 1.2.1.5, 1.2.1.69, 1.2.1.8, 1.5.1.12
   H2O + acetaldehyde + NAD(+) ⇌ 2 H(+) + NADH(2-) + acetate  (intracellular)
   Genes: MetaCyc_GHBZ_1975_MONOMER

16. Acetate:CoA ligase (AMP-forming), EC 6.2.1.1
   diphosphate(3-) + AMP + acetyl-CoA(4-) ⇌ CoA + acetate + ATP  (intracellular)
   Genes: MBUR_RS03085 or acs or acs or MetaCyc_GHBZ_1022_MONOMER or MetaCyc_GHBZ_1158_MONOMER

17. Acetate:CoA ligase (ADP-forming), EC 6.2.1.13
   CoA + acetate + ATP ⇌ acetyl-CoA(4-) + ADP + phosphate  (intracellular)
   Genes: MBUR_RS03085 or acs or acs or MetaCyc_GHBZ_1373_MONOMER

18. D-Fructose-1,6-bisphosphate 1-phosphohydrolase, EC 3.1.3.11
   H2O + D-fructofuranose 1,6-bisphosphate(4-) ⇌ beta-D-fructofuranose 6-phosphate(2-) + phosphate  (intracellular)
   Genes: glpX or MBUR_RS06890 or pfkC or MetaCyc_GHBZ_869_MONOMER or MetaCyc_GHBZ_1380_MONOMER

19. alpha-D-Glucose 6-phosphate ketol-isomerase, EC 5.3.1.9
   beta-D-fructofuranose 6-phosphate(2-) ⇌ alpha-D-glucose 6-phosphate(2-)  (intracellular)
   Genes: MBUR_RS07745 or MetaCyc_GHBZ_1531_MONOMER

20. alpha-D-Glucose 1-phosphate 1,6-phosphomutase, EC 5.4.2.10, 5.4.2.2, 5.4.2.5, 5.4.2.6, 5.4.2.8
   alpha-D-glucose 6-phosphate(2-) ⇌ alpha-D-glucose 1-phosphate(2-)  (intracellular)
   Genes: glmM or MetaCyc_GHBZ_2384_MONOMER

21. alpha-D-Glucose 6-phosphate ketol-isomerase, EC 5.1.3.15, 5.3.1.9
   alpha-D-glucose 6-phosphate(2-) ⇌ beta-D-glucose 6-phosphate(2-)  (intracellular)
   Genes: MBUR_RS07745

22. D-glucose-6-phosphate aldose-ketose-isomerase, EC 5.3.1.9
   beta-D-fructofuranose 6-phosphate(2-) ⇌ beta-D-glucose 6-phosphate(2-)  (intracellular)
   Genes: MBUR_RS07745 or MetaCyc_GHBZ_1531_MONOMER

23. ADP:D-glucose 6-phosphotransferase, EC 2.7.1.147
   H(+) + AMP + beta-D-glucose 6-phosphate(2-) ⇌ beta-D-glucose + ADP  (intracellular)
   Genes: MBUR_RS06890 or pfkC or MetaCyc_GHBZ_1364_MONOMER

24. ATP:beta-D-glucose 6-phosphotransferase, EC 2.7.1.1, 2.7.1.2
   H(+) + beta-D-glucose 6-phosphate(2-) + ADP ⇌ beta-D-glucose + ATP  (intracellular)
   Genes: MBUR_RS06890 or pfkC

25. Polyphosphate:D-glucose 6-phosphotransferase, EC 2.7.1.63
   beta-D-glucose + an oligophosphate ⇌ an oligophosphate + beta-D-glucose 6-phosphate(2-)  (intracellular)
   Genes: MBUR_RS06890 or pfkC

26. Polyphosphate:D-glucose 6-phosphotransferase, EC 2.7.1.63
   an oligophosphate + alpha-D-glucose ⇌ an oligophosphate + alpha-D-glucose 6-phosphate(2-)  (intracellular)
   Genes: MBUR_RS06890 or pfkC

27. ADP:D-glucose 6-phosphotransferase, EC 2.7.1.147
   H(+) + AMP + alpha-D-glucose 6-phosphate(2-) ⇌ ADP + alpha-D-glucose  (intracellular)
   Genes: MBUR_RS06890 or pfkC

28. ATP:alpha-D-glucose 6-phosphotransferase, EC 2.7.1.1, 2.7.1.2
   H(+) + alpha-D-glucose 6-phosphate(2-) + ADP ⇌ ATP + alpha-D-glucose  (intracellular)
   Genes: MBUR_RS06890 or pfkC

29. alpha-D-Glucose 6-phosphate phosphohydrolase, EC 3.1.3.9
   H2O + alpha-D-glucose 6-phosphate(2-) ⇌ phosphate + alpha-D-glucose  (intracellular)
   Genes: MBUR_RS06890 or pfkC

30. D-glucose 1-epimerase, EC 5.1.3.3
   beta-D-glucose ⇌ alpha-D-glucose  (intracellular)

31. ADP:D-fructose-6-phosphate 1-phosphotransferase, EC 2.7.1.146
   H(+) + AMP + D-fructofuranose 1,6-bisphosphate(4-) ⇌ ADP + beta-D-fructofuranose 6-phosphate(2-)  (intracellular)
   Genes: MBUR_RS06890 or pfkC or glpX or MetaCyc_GHBZ_1365_MONOMER

32. ATP:D-fructose-6-phosphate 1-phosphotransferase, EC 2.7.1.11
   H(+) + D-fructofuranose 1,6-bisphosphate(4-) + ADP ⇌ ATP + beta-D-fructofuranose 6-phosphate(2-)  (intracellular)
   Genes: MBUR_RS06890 or pfkC or glpX

33. ATP:3-phospho-D-glycerate 1-phosphotransferase, EC 2.7.2.3
   3-phosphonato-D-glyceroyl phosphate(4-) + ADP ⇌ 3-phospho-D-glycerate + ATP  (intracellular)
   Genes: MBUR_RS06925 or MetaCyc_GHBZ_1371_MONOMER

Genes: MBUR_RS04700, MBUR_RS10190, MBUR_RS10355, MetaCyc_GHBZ_933_MONOMER, MetaCyc_GHBZ_2005_MONOMER, MetaCyc_GHBZ_2037_MONOMER, pyk, ndk, ppsA, MetaCyc_GHBZ_482_MONOMER, eno, MetaCyc_GHBZ_1716_MONOMER, gpmI, MBUR_RS10260, MetaCyc_GHBZ_1949_MONOMER, MetaCyc_GHBZ_2018_MONOMER, tpiA, MetaCyc_GHBZ_2031_MONOMER, glpX, MBUR_RS06890, pfkC, MetaCyc_GHBZ_869_MONOMER, MetaCyc_GHBZ_1380_MONOMER, MBUR_RS07745, MetaCyc_GHBZ_1531_MONOMER, glmM, MetaCyc_GHBZ_2384_MONOMER, MBUR_RS09235, MBUR_RS04575, MBUR_RS04580, MBUR_RS11140, porD, porA, porB, MBUR_RS06925, MetaCyc_GHBZ_1371_MONOMER, MBUR_RS04380, MetaCyc_GHBZ_868_MONOMER, MetaCyc_GHBZ_2193_MONOMER, MetaCyc_GHBZ_2194_MONOMER, MetaCyc_GHBZ_2195_MONOMER, MetaCyc_GHBZ_2196_MONOMER, MBUR_RS03085, acs, MetaCyc_GHBZ_1022_MONOMER, MetaCyc_GHBZ_1158_MONOMER, MetaCyc_GHBZ_1365_MONOMER, MetaCyc_GHBZ_1364_MONOMER, MBUR_RS00890, ilvN, MBUR_RS03635, MetaCyc_GHBZ_1373_MONOMER, MetaCyc_GHBZ_1975_MONOMER

Subsystem: Glycolysis / Gluconeogenesis